Exchange and demand reactions in Bacillus subtilis subsp. subtilis str. 168
Subsystem of TanH1_transposed_filled_constrained (YahyaFarooqi/AntiGEM), a genome-scale metabolic model of Bacillus subtilis subsp. subtilis str. 168. It holds 17 reactions.

Boundary reactions, extracellular space, leaves the system: Acetate; Glycolate.

Boundary reactions, extracellular space, both ways: Iron (Fe3+); D-Glucose; L-Glutamate; Calcium; Citrate; Sulfate; CO2; L-Tryptophan; H2O; H+; Potassium; Magnesium; Ammonium; Phosphate.

Boundary reactions, extracellular space, enters the system: O2.